A KEGG organism pathway
Organism: Mycoplasma leachii PG50 (Prokaryotes > Bacteria > Mycoplasmatota > Mycoplasma)
The steps and any description are KEGG's general ones. This genome's genes are matched to them by orthology.

[Reaction sequence 1]
(1) alpha-D-Glucose => alpha-D-Glucose 6-phosphate. ATP + alpha-D-Glucose <=> ADP + alpha-D-Glucose 6-phosphate (R01786, EC 2.7.1.2). Catalysed by glucokinase: MSB_A0137.
(2) alpha-D-Glucose 6-phosphate => D-Glucose 1-phosphate. D-Glucose 1-phosphate <=> alpha-D-Glucose 6-phosphate (R00959, EC 5.4.2.2). Catalysed by phosphoglucomutase: MSB_A0787.
(3) D-Glucose 1-phosphate => UDP-glucose. UTP + D-Glucose 1-phosphate <=> Diphosphate + UDP-glucose (R00289, EC 2.7.7.9). Catalysed by UTP--glucose-1-phosphate uridylyltransferase: MSB_A0105.

[Further reactions]
  D-Fructose 6-phosphate <=> D-Mannose 6-phosphate. D-Mannose 6-phosphate <=> D-Fructose 6-phosphate (R00772, EC 5.3.1.8). Catalysed by mannose-6-phosphate isomerase: MSB_A0488.
  alpha-D-Glucose 6-phosphate <=> D-Fructose 6-phosphate (R13199, EC 5.3.1.9). Catalysed by glucose-6-phosphate isomerase: pgi (MSB_A0478).

The pathway described above: Biosynthesis of nucleotide sugars - Mycoplasma leachii PG50
KEGG pathway mlc01250
Class: Pathway map

[Modules complete in this genome]
  UDP-Glc biosynthesis, Glc => UDP-Glc (M00549)
